One subsystem of Path2Models BMID000000142371, a genome-scale metabolic model of Pseudomonas stutzeri DSM 10701: 10 reactions and 8 genes.
The model assigns no subsystems; reactions are grouped by the KEGG pathway of their KEGG reaction, so a group may be only a fragment of its pathway. Arrows are two-way because the pipeline did not curate directions.

1. glycine oxidase, EC 1.4.3.19
   2-iminoacetate ⇌ glycine  (intracellular)
   Genes: PSJM300_16420

2. L-cysteine:[ThiI] sulfurtransferase, EC 2.8.1.7
   L-cysteine zwitterion + [Enzyme]-cysteine ⇌ L-alanine zwitterion + [Enzyme]-S-sulfanylcysteine  (intracellular)
   Genes: PSJM300_12845

3. R07461
   [Enzyme]-S-sulfanylcysteine + C15813 ⇌ C15814  (intracellular)
   Genes: PSJM300_17775

4. ATP:4-amino-2-methyl-5-phosphomethylpyrimidine phosphotransferase, EC 2.7.4.7
   2-Methyl-4-amino-5-hydroxymethylpyrimidine diphosphate + ADP ⇌ ATP + 4-amino-2-methyl-5-phosphonatomethylpyrimidine(2-)  (intracellular)
   Genes: PSJM300_02110

5. ATP:4-amino-5-hydroxymethyl-2-methylpyrimidine 5-phosphotransferase, EC 2.7.1.49
   H(+) + ADP + 4-amino-2-methyl-5-phosphonatomethylpyrimidine(2-) ⇌ ATP + 4-amino-5-hydroxymethyl-2-methylpyrimidine  (intracellular)
   Genes: PSJM300_02110

6. R03472
   4-amino-5-hydroxymethyl-2-methylpyrimidine ⇌ 5-amino-1-(5-phosphonato-D-ribosyl)imidazol-3-ium  (intracellular)
   Genes: PSJM300_02245

7. 2-methyl-4-amino-5-hydroxymethylpyrimidine-diphosphate:4-methyl-5-(2-phosphoethyl)-thiazole 2-methyl-4-aminopyridine-5-methenyltransferase, EC 2.5.1.3
   H(+) + 2-Methyl-4-amino-5-hydroxymethylpyrimidine diphosphate + 4-methyl-5-(2-phosphonatooxyethyl)thiazole(2-) ⇌ diphosphate(3-) + thiamine(1+) monophosphate(2-)  (intracellular)
   Genes: PSJM300_02105

8. ATP:thiamin-phosphate phosphotransferase, EC 2.7.4.16
   ATP + thiamine(1+) monophosphate(2-) ⇌ ADP + Thiamine diphosphate  (intracellular)
   Genes: PSJM300_15935

9. Thiamin diphosphate phosphohydrolase, EC 3.6.1.15
   H2O + Thiamine diphosphate ⇌ H(+) + thiamine(1+) monophosphate(2-) + phosphate  (intracellular)
   Genes: PSJM300_15935

10. 1-Deoxy-D-xylulose-5-phosphate pyruvate-lyase (carboxylating), EC 2.2.1.7
   H(+) + pyruvate + D-glyceraldehyde 3-phosphate ⇌ CO(2) + 1-deoxy-D-xylulose 5-phosphate(2-)  (intracellular)
   Genes: PSJM300_15875

Genes: PSJM300_15935, PSJM300_16420, PSJM300_17775, PSJM300_12845, PSJM300_02245, PSJM300_02110, PSJM300_02105, PSJM300_15875

Subsystem: Thiamine metabolism